KBase model GCF_001278075.1: Exchange and demand reactions
Organism: Streptomyces pristinaespiralis
99 reactions.

Boundary reactions, extracellular space, leaves the system: Gly-Gln; ARSENOBETAINE; Amylotriose; BET; Gly-Cys; GABA; Cytosine; D-Mannitol; L-methionine R-oxide; Gly-Met; Taurine; Spermidine; Maltohexaose; gly-asp-L; Vitamin B12; N-Acetyl-D-glucosamine; Butyro-betaine; Gly-Phe; Ornithine; Thyminose; Glycerol-3-phosphate; Thiamin; D-Methionine; Sorbitol; Hg2+; Sucrose; Maltose; Nitrite; Ala-His; Uracil; Ursin; Cys-Gly; Ala-Gln; L-Valine; Cd2+; BIOT; LACT; L-alanylglycine; Cbl; Ala-Leu; L-Methionine S-oxide; GLUM; L-Arabinose; Pb; L-Methionine; Allantoin; CO2; Vitamin B12r; L-Arginine; Gly-Tyr; ala-L-asp-L; Gly-Leu; ala-L-glu-L; Nitrate; Ferrichrome; gly-glu-L; met-L-ala-L; L-Leucine; 4-Hydroxy-benzylalcohol; D-Ribose; gly-pro-L; Glycerol; PPi; Putrescine; TRHL; L-Proline; Glycine; Salicin; L-Isoleucine; Dulcose; D-Mannose; Nicotinamide ribonucleotide; HYXN; ala-L-Thr-L; crotonobetaine; Fe(III)dicitrate; gly-asn-L; Citrate; D-Fructose.
Boundary reactions, extracellular space, both ways: Ca2+; O2; H+; Sulfate; Cl-; Mn2+; fe3; K+; Co2+; Phosphate; Cu2+; Zn2+; Mg; D-Glucose; NH3; Na+; H2O.
Boundary reactions, cytosol, leaves the system: Biomass; glycogen(n-1); S-Adenosyl-4-methylthio-2-oxobutanoate.